One subsystem of all_models_refined (auz107/DS_Lab), a genome-scale metabolic model of Methanosarcina acetivorans: 29 reactions.
The model file names no subsystems; reactions are grouped by the subsystem or pathway that their identifiers have in BiGG, VMH, KEGG or MetaCyc, so a group may be only a fragment of its pathway.

1. 2-phospho-L-lactate synthase
   GTP C10H12N5O14P3 + lac-L -> GDP C10H12N5O11P2 + H+ + 2plac-L  (cytosol)

2. LPPG synthetase, EC 2.7.7.68
   GTP C10H12N5O14P3 + H+ + 2plac-L -> Diphosphate + Lactyl-(2)-diphospho-(5')-guanosine  (cytosol)

3. LPPG Fo 2-phospho-L-lactate transferase, EC 2.7.8.28
   7,8-didemethyl-8-hydroxy-5-deazariboflavin + Lactyl-(2)-diphospho-(5')-guanosine -> H+ + GMP C10H12N5O8P + f420-0  (cytosol)

4. 5-hydroxybenzimidazole synthase
   Riboflavin C17H20N4O6 -> Unknown riboflavin degradation product + 5-hydroxybenzimidazole  (cytosol)

5. Nicotinate-nucleotide 5-hydroxybenzimidazole phosphoribosyltransferase
   5-hydroxybenzimidazole + Nicotinate D-ribonucleotide -> H+ + Nicotinate + N1-(5-Phospho-alpha-D-ribosyl)-5-hydroxybenzimidazole  (cytosol)

6. alpha-ribazole 5-phosphate phosphatase
   H2O + N1-(5-Phospho-alpha-D-ribosyl)-5-hydroxybenzimidazole -> Phosphate + N1-(alpha-D-ribosyl)-5-hydroxybenzimidazole  (cytosol)

7. Adenosylcobalamin 5-phosphate synthase
   Adenosine-GDP-cobinamide + N1-(alpha-D-ribosyl)-5-hydroxybenzimidazole -> H+ + GMP C10H12N5O8P + Adenosylcobalamin-HBI  (cytosol)

8. Adenosyl cobinamide amidohydrolase, EC 3.5.1.90
   H2O + Adenosyl cobinamide -> Adenosyl-cobyric acid + 1-Aminopropan-2-ol  (cytosol)

9. aminopropanol phosphorylase
   ATP C10H12N5O13P3 + 1-Aminopropan-2-ol -> H+ + ADP C10H12N5O10P2 + D-1-Aminopropan-2-ol O-phosphate  (cytosol)

10. cobIalamin-HBI adenosyltransferase
   H+ + ATP C10H12N5O13P3 + Cob(I)alamin-HBI -> Inorganic triphosphate + Adenosylcobalamin-HBI  (cytosol)

11. cobIalamin degradation
   Cob(I)alamin -> Cobinamide + Unknown degradation product of cbl1 for adocbl-HBI synthesis  (cytosol)

12. 7,8-didemethyl-8-hydroxy-5-deazariboflavin synthetase
   2 NADP+ + H2O + 3-(4-Hydroxyphenyl)pyruvate + 4-(1-D-Ribitylamino)-5-aminouracil -> 2 H+ + 2 NADPH + Ammonium + Oxalate + 7,8-didemethyl-8-hydroxy-5-deazariboflavin  (cytosol)

13. coenzyme F430 precursor synthase 1 aminase
   2 ATP C10H12N5O13P3 + 2 H2O + 2 gln-L + Nickel + Dihydrosirohydrochlorin -> 5 H+ + 2 Phosphate + 2 glu-L + 2 ADP C10H12N5O10P2 + Coenzyme F390 precursor 1  (cytosol)

14. coenzyme F430 precursor synthase 2 reduction
   2 H+ + NADH + Coenzyme F390 precursor 1 -> NAD+ + Coenzyme F430 precursor 2  (cytosol)

15. coenzyme F430 precursor synthase 3 reduction
   H+ + NADH + Coenzyme F430 precursor 2 -> NAD+ + Coenzyme f430 precursor 3  (cytosol)

16. coenzyme F430 precursor synthase 4 cyclization
   Coenzyme f430 precursor 3 -> 15,17-seco-F430-17-acid  (cytosol)

17. coenzyme F430 precursor synthase 5 cyclization
   H+ + 15,17-seco-F430-17-acid -> H2O + Coenzyme F430  (cytosol)

18. triaminopyrimidine triphosphate phosphorilase
   H2O + Triaminopyrimidine triphosphate -> H+ + Diphosphate + 2 5 Diamino 6 hydroxy 4 5 phosphoribosylamino pyrimidine C9H14N5O8P  (cytosol)

19. 2,5-diamino-6-ribosylamino-43H-pyrimidinone 5-phosphate reductase
   H+ + NADH + 2 5 Diamino 6 hydroxy 4 5 phosphoribosylamino pyrimidine C9H14N5O8P -> NAD+ + 2 5 diamino 6 ribitylamino 4 3H pyrimidinone 5 phosphate C9H16N5O8P  (cytosol)

20. coenzyme F390 hydrolase ATP
   H2O + Coenzyme F390 (adenosine) -> AMP C10H12N5O7P + H+ + f420-2  (cytosol)

21. coenzyme F390 synthetase ATP, EC 2.7.7.
   ATP C10H12N5O13P3 + f420-2 -> Diphosphate + Coenzyme F390 (adenosine)  (cytosol)

22. coenzyme F390 synthetase GTP, EC 2.7.7.
   GTP C10H12N5O14P3 + f420-2 -> Diphosphate + Coenzyme F390 (guanosine)  (cytosol)

23. coenzyme F390 hydrolase GTP
   H2O + Coenzyme F390 (guanosine) -> H+ + f420-2 + GMP C10H12N5O8P  (cytosol)

24. isopentenyl diphosphate isomerase type3
   H+ + NADH + f420-2 + Isopentenyl diphosphate -> NAD+ + f420-2h2 + Dimethylallyl diphosphate  (cytosol)

25. isopentenyl diphosphate isomerase type3
   H+ + NADPH + f420-2 + Isopentenyl diphosphate -> NADP+ + f420-2h2 + Dimethylallyl diphosphate  (cytosol)

26. malate dehydrogenase other direction, EC 1.1.1.299, 1.1.1.37
   H+ + Oxaloacetate + NADH -> NAD+ + mal-L  (cytosol)

27. malate dehydrogenase NADP, EC 1.1.1.299, 1.1.1.82
   NADP+ + mal-L <-> H+ + NADPH + Oxaloacetate  (cytosol)

28. L-sulfolactate dehydrogenase NAD irreversible other direction, EC 1.1.1.310
   H+ + NADH + 3-Sulfopyruvate -> NAD+ + sl-L  (cytosol)

29. L-sulfolactate dehydrogenase NADP, EC 1.1.1.272
   NADP+ + sl-L <-> H+ + NADPH + 3-Sulfopyruvate  (cytosol)

Subsystem: Vitamins & Cofactor Biosynthesis